One subsystem of Path2Models BMID000000142717, a genome-scale metabolic model of Pseudomonas aeruginosa NCGM2.S1: 3 reactions and 4 genes.
The model assigns no subsystems; reactions are grouped by the KEGG pathway of their KEGG reaction, so a group may be only a fragment of its pathway. Arrows are two-way because the pipeline did not curate directions.

- 2 H(+) + urea + H2O <-> CO(2) + 2 NH4(+) in the intracellular. Urea amidohydrolase (EC 3.5.1.5), encoded by NCGM2_0659 or NCGM2_0660 or NCGM2_0662.
- H2O + 4-amino-6-chloro-1,3,5-triazin-2-ol <-> 2 H(+) + ammelide + Cl(-) in the intracellular. 4-(ethylamino)-2-hydroxy-6-(isopropylamino)-1,3,5-triazine ethylaminohydrolase (EC 3.5.99.3), encoded by NCGM2_0147.
- H(+) + 4-ethylamino-6-isopropylamino-1,3,5-triazin-2-ol + H2O <-> N-isopropylammelide + ethylamine in the intracellular. 4-(Ethylamino)-2-hydroxy-6-(isopropylamino)-1,3,5-triazine ethylaminohydrolase (EC 3.5.99.3), encoded by NCGM2_0147.

Genes: NCGM2_0659, NCGM2_0660, NCGM2_0662, NCGM2_0147

Subsystem: Atrazine degradation